AGORA2 Escherichia coli KTE95: Selenoamino acid metabolism
Organism: Escherichia coli KTE95
3 reactions and 4 genes.

reaction | equation | compartment | EC | gene rule | PMID
Cystathionine Gamma-Lyase | H2O + selenomethionine <-> 2-Oxobutanoate + Methaneselenol + Ammonium | cytosol | 4.4.1.1 | WGY_RS13170 | -
Se-Adenosylselenohomocysteine Hydrolase | H2O + Se-Adenosylselenohomocysteine -> Adenosine + Selenohomocysteine | cytosol | 3.3.1.1 | WP_001544328.1 | -
Selenophosphate Synthase | ATP + H2O + Selenide -> AMP + phosphate + Selenophosphate | cytosol | 2.7.9.3 | WGY_RS13930 or WP_000371928.1 | -